Cardiolipin Biosynthesis CL(a-13:0/a-13:0/i-16:0/i-15:0)[rac] (SMP0588951)

Organism: Rattus norvegicus
Category: Metabolite Pathway / Metabolic
Propagated by homology from SMP0356345

Description
Cardiolipin (CL) is an important component of the inner mitochondrial membrane where it constitutes about 20% of the total lipid composition. It is essential for the optimal function of numerous enzymes that are involved in mitochondrial energy metabolism (Wikipedia). Cardiolipin biosynthesis occurs mainly in the mitochondria, but there also exists an alternative synthesis route for CDP-diacylglycerol that takes place in the endoplasmic reticulum. This second route may supplement this pathway. All membrane-localized enzymes are coloured dark green in the image. First, dihydroxyacetone phosphate (or glycerone phosphate) from glycolysis is used by the cytosolic enzyme glycerol-3-phosphate dehydrogenase [NAD(+)] to synthesize sn-glycerol 3-phosphate. Second, the mitochondrial outer membrane enzyme glycerol-3-phosphate acyltransferase esterifies an acyl-group to the sn-1 position of sn-glycerol 3-phosphate to form 1-acyl-sn-glycerol 3-phosphate (lysophosphatidic acid or LPA). Third, the enzyme 1-acyl-sn-glycerol-3-phosphate acyltransferase converts LPA into phosphatidic acid (PA or 1,2-diacyl-sn-glycerol 3-phosphate) by esterifying an acyl-group to the sn-2 position of the glycerol backbone. PA is then transferred to the inner mitochondrial membrane to continue cardiolipin synthesis. Fourth, magnesium-dependent phosphatidate cytidylyltransferase catalyzes the conversion of PA into CDP-diacylglycerol. Fifth, CDP-diacylglycerol--glycerol-3-phosphate 3-phosphatidyltransferase synthesizes phosphatidylglycerophosphate (PGP). Sixth, phosphatidylglycerophosphatase and protein-tyrosine phosphatase dephosphorylates PGP to form phosphatidylglycerol (PG). Last, cardiolipin synthase catalyzes the synthesis of cardiolipin by transferring a phosphatidyl group from a second CDP-diacylglycerol to PG. It requires a divalent metal cation cofactor.

References
PMID 15057822, PMID 22673903, PMID 15489334, PMID 15632090